De Novo Triacylglycerol Biosynthesis TG(15:0/20:5(5Z,8Z,11Z,14Z,17Z)/20:2(11Z,14Z)) (SMP0032709, PW033609)

Organism: Homo sapiens
Category: Metabolic

Description:
A triglyceride (TG, triacylglycerol, TAG, or triacylglyceride) is an ester derived from glycerol and three fatty acids. Triglycerides are the main constituents of body fat in humans and other animals, as well as vegetable fat. They are also present in the blood to enable the bidirectional transference of adipose fat and blood glucose from the liver, and are a major component of human skin oils. (Wikipedia) De novo biosynthesis of triglycerides is also known as the phosphatidic acid pathway, and it is mainly associated with the liver and adipose tissue. All membrane-localized enzymes are coloured dark green in the image. First, dihydroxyacetone phosphate (or glycerone phosphate) from glycolysis is used by the cytosolic enzyme glycerol-3-phosphate dehydrogenase [NAD(+)] to synthesize sn-glycerol 3-phosphate. Second, the mitochondrial outer membrane enzyme glycerol-3-phosphate acyltransferase esterifies an acyl-group to the sn-1 position of sn-glycerol 3-phosphate to form 1-acyl-sn-glycerol 3-phosphate (lysophosphatidic acid or LPA). The next three steps are localized to the endoplasmic reticulum membrane. The enzyme 1-acyl-sn-glycerol-3-phosphate acyltransferase converts LPA into phosphatidic acid (1,2-diacyl-sn-glycerol 3-phosphate) by esterifying an acyl-group to the sn-2 position of the glycerol backbone. Next, magnesium-dependent phosphatidate phosphatase catalyzes the conversion of phosphatidic acid into diacylglycerol. Last, the enzyme diacylglycerol O-acyltransferase synthesizes triacylglycerol from diacylglycerol and a fatty acyl-CoA.

Reactions and transport:
1. NADH + Dihydroxyacetone phosphate + Hydrogen Ion => NAD + Glycerol 3-phosphate; catalysed by Glycerol-3-phosphate dehydrogenase [NAD(+)], cytoplasmic (GPD1)
2. Pentadecanoyl-CoA + Glycerol 3-phosphate => Coenzyme A + LPA(15:0/0:0); catalysed by Glycerol-3-phosphate acyltransferase 1, mitochondrial (GPAM)
3. Eicosapentaenoyl-CoA + LPA(15:0/0:0) => Coenzyme A + PA(15:0/20:5(5Z,8Z,11Z,14Z,17Z)); catalysed by 1-acyl-sn-glycerol-3-phosphate acyltransferase alpha (AGPAT1)
4. Water + PA(15:0/20:5(5Z,8Z,11Z,14Z,17Z)) => DG(15:0/20:5(5Z,8Z,11Z,14Z,17Z)/0:0) + Phosphate; catalysed by Phosphatidate phosphatase LPIN1 (LPIN1)
5. DG(15:0/20:5(5Z,8Z,11Z,14Z,17Z)/0:0) + Eicosadienoyl-CoA => Coenzyme A + TG(15:0/20:5(5Z,8Z,11Z,14Z,17Z)/20:2(11Z,14Z)); catalysed by Diacylglycerol O-acyltransferase 1 (DGAT1)

Linked pathways:
Glycolysis via Dihydroxyacetone phosphate

Proteins:
Glycerol-3-phosphate acyltransferase 1, mitochondrial (GPAM, Q9HCL2); Glycerol-3-phosphate dehydrogenase [NAD(+)], cytoplasmic (GPD1, P21695); 1-acyl-sn-glycerol-3-phosphate acyltransferase alpha (AGPAT1, Q99943); Diacylglycerol O-acyltransferase 1 (DGAT1, O75907); Phosphatidate phosphatase LPIN1 (LPIN1, Q14693)

Metabolites:
Coenzyme A; DG(15:0/20:5(5Z,8Z,11Z,14Z,17Z)/0:0); Dihydroxyacetone phosphate; Eicosadienoyl-CoA; Eicosapentaenoyl-CoA; Glycerol 3-phosphate; Hydrogen Ion; LPA(15:0/0:0); NAD; NADH; PA(15:0/20:5(5Z,8Z,11Z,14Z,17Z)); Pentadecanoyl-CoA; Phosphate; TG(15:0/20:5(5Z,8Z,11Z,14Z,17Z)/20:2(11Z,14Z)); Water

References:
PMID 18238778, PMID 21873652, PMID 16214399, PMID 8944226, PMID 24549054, PMID 7772607, PMID 14702039, PMID 17974005